Cardiolipin Biosynthesis CL(12:0/i-12:0/14:0/i-18:0) (SMP0267064, PW268858)

Organism: Mus musculus
Category: Metabolite Pathway / Metabolic
Propagated by homology from PW194368

Description:
Cardiolipin (CL) is an important component of the inner mitochondrial membrane where it constitutes about 20% of the total lipid composition. It is essential for the optimal function of numerous enzymes that are involved in mitochondrial energy metabolism (Wikipedia). Cardiolipin biosynthesis occurs mainly in the mitochondria, but there also exists an alternative synthesis route for CDP-diacylglycerol that takes place in the endoplasmic reticulum. This second route may supplement this pathway. All membrane-localized enzymes are coloured dark green in the image. First, dihydroxyacetone phosphate (or glycerone phosphate) from glycolysis is used by the cytosolic enzyme glycerol-3-phosphate dehydrogenase [NAD(+)] to synthesize sn-glycerol 3-phosphate. Second, the mitochondrial outer membrane enzyme glycerol-3-phosphate acyltransferase esterifies an acyl-group to the sn-1 position of sn-glycerol 3-phosphate to form 1-acyl-sn-glycerol 3-phosphate (lysophosphatidic acid or LPA). Third, the enzyme 1-acyl-sn-glycerol-3-phosphate acyltransferase converts LPA into phosphatidic acid (PA or 1,2-diacyl-sn-glycerol 3-phosphate) by esterifying an acyl-group to the sn-2 position of the glycerol backbone. PA is then transferred to the inner mitochondrial membrane to continue cardiolipin synthesis. Fourth, magnesium-dependent phosphatidate cytidylyltransferase catalyzes the conversion of PA into CDP-diacylglycerol. Fifth, CDP-diacylglycerol--glycerol-3-phosphate 3-phosphatidyltransferase synthesizes phosphatidylglycerophosphate (PGP). Sixth, phosphatidylglycerophosphatase and protein-tyrosine phosphatase dephosphorylates PGP to form phosphatidylglycerol (PG). Last, cardiolipin synthase catalyzes the synthesis of cardiolipin by transferring a phosphatidyl group from a second CDP-diacylglycerol to PG. It requires a divalent metal cation cofactor.

Proteins:
Glycerol-3-phosphate dehydrogenase [NAD(+)], cytoplasmic (Gpd1, P13707); Glycerol-3-phosphate dehydrogenase [NAD(+)], cytoplasmic (Gpd1, Q5DTS5); 1-Acyl-sn-glycerol-3-phosphate acyltransferase epsilon (Agpat5, Q9D1E8); 1-acyl-sn-glycerol-3-phosphate acyltransferase epsilon (Agpat5, Q8CGN6); Phosphatidate cytidylyltransferase 2 (Cds2, Q99L43); Phosphatidate cytidylyltransferase 2 (Cds2, Q6NSU1); CDP-diacylglycerol--glycerol-3-phosphate 3-phosphatidyltransferase, mitochondrial (Pgs1, Q8BHF7); CDP-diacylglycerol--glycerol-3-phosphate 3-phosphatidyltransferase, mitochondrial (Pgs1, Q8R4R7); Phosphatidylglycerophosphatase and protein-tyrosine phosphatase 1 (Ptpmt1, Q66GT5); Phosphatidylglycerophosphatase and protein-tyrosine phosphatase 1 (Ptpmt1, Q9D622); Glycerol-3-phosphate acyltransferase; Cardiolipin synthase

Genes in the diagram:
Gpam, Crls1

Metabolites:
Coenzyme A; Cytidine monophosphate; Cytidine triphosphate; Dihydroxyacetone phosphate; Glycerol 3-phosphate; Hydrogen Ion; Isododecanoyl-CoA; Lauroyl-CoA; LysoPA(12:0/0:0); NAD; NADH; PG(16:0/16:0); Phosphate; Pyrophosphate; Water

Reactions among these elements:
1. Dihydroxyacetone phosphate + NADH => Glycerol 3-phosphate + NAD; catalyst: Glycerol-3-phosphate dehydrogenase [NAD(+)], cytoplasmic (Gpd1)
2. Lauroyl-CoA + Glycerol 3-phosphate => Coenzyme A + LysoPA(12:0/0:0); catalyst: Glycerol-3-phosphate acyltransferase (Gpam), glycerol-3-phosphate acyltransferase

References:
PMID 3027100, PMID 3755721, PMID 3015943, PMID 1721057, PMID 16682971, PMID 16141072